A KEGG organism pathway
Organism: Roseateles sp. L2-2 (Prokaryotes > Bacteria > Betaproteobacteria > Roseateles)
Projected from a reference pathway through KEGG orthologs, so not all of it need apply to this organism.
Only part of this genome's gene assignments is listed here.

## Reaction sequence 1
1) Pimeloyl-[acyl-carrier protein] => 8-Amino-7-oxononanoate. Pimeloyl-[acyl-carrier protein] + L-Alanine <=> 8-Amino-7-oxononanoate + Acyl-carrier protein + CO2 (R10124, EC 2.3.1.47). Catalysed by 8-amino-7-oxononanoate synthase: bioF (ACQZ13_26275).
2) New starting compound: Pimeloyl-CoA => 8-Amino-7-oxononanoate. Pimeloyl-CoA + L-Alanine <=> 8-Amino-7-oxononanoate + CoA + CO2 (R03210, EC 2.3.1.47). Catalysed by 8-amino-7-oxononanoate synthase: bioF.
3) 8-Amino-7-oxononanoate => 7,8-Diaminononanoate. S-Adenosyl-L-methionine + 8-Amino-7-oxononanoate <=> S-Adenosyl-4-methylthio-2-oxobutanoate + 7,8-Diaminononanoate (R03231, EC 2.6.1.62). Catalysed by adenosylmethionine---8-amino-7-oxononanoate aminotransferase: bioA (ACQZ13_26280).
4) 7,8-Diaminononanoate => Dethiobiotin. ATP + 7,8-Diaminononanoate + CO2 <=> ADP + Orthophosphate + Dethiobiotin (R03182, EC 6.3.3.3). Catalysed by dethiobiotin synthetase: bioD (ACQZ13_26270).
5) Dethiobiotin => Biotin. Dethiobiotin + Sulfur donor + 2 S-Adenosyl-L-methionine + 2 e- + 2 H+ <=> Biotin + 2 L-Methionine + 2 5'-Deoxyadenosine (R01078, EC 2.8.1.6). Catalysed by biotin synthase: bioB (ACQZ13_26265).

## Reaction sequence 2 (genes listed for only part of it)
1) Malonyl-[acyl-carrier protein] => Malonyl-[acp] methyl ester. Reaction R09543.
2) Malonyl-[acp] methyl ester => 3-Ketoglutaryl-[acp] methyl ester. Malonyl-[acp] methyl ester + Malonyl-[acyl-carrier protein] <=> 3-Ketoglutaryl-[acp] methyl ester + CO2 + Acyl-carrier protein (R10115, EC 2.3.1.179). Catalysed by 3-oxoacyl-[acyl-carrier-protein] synthase II: fabF (ACQZ13_24885).
3) 3-Ketoglutaryl-[acp] methyl ester => 3-Hydroxyglutaryl-[acp] methyl ester. Reaction R10116.
4) 3-Hydroxyglutaryl-[acp] methyl ester => Enoylglutaryl-[acp] methyl ester. 3-Hydroxyglutaryl-[acp] methyl ester <=> Enoylglutaryl-[acp] methyl ester + H2O (R10117, EC 4.2.1.59). Catalysed by 3-hydroxyacyl-[acyl-carrier-protein] dehydratase: fabZ (ACQZ13_09920).
5) Enoylglutaryl-[acp] methyl ester => Glutaryl-[acp] methyl ester. Enoylglutaryl-[acp] methyl ester + NADPH + H+ <=> Glutaryl-[acp] methyl ester + NADP+ (R10118, EC 1.3.1.10). Catalysed by enoyl-[acyl-carrier protein] reductase I: fabI (ACQZ13_01005), fabI (ACQZ13_11490).
6) Glutaryl-[acp] methyl ester => 3-Ketopimeloyl-[acp] methyl ester. Glutaryl-[acp] methyl ester + Malonyl-[acyl-carrier protein] <=> 3-Ketopimeloyl-[acp] methyl ester + CO2 + Acyl-carrier protein (R10119, EC 2.3.1.179). Catalysed by 3-oxoacyl-[acyl-carrier-protein] synthase II: fabF.
7) 3-Ketopimeloyl-[acp] methyl ester => 3-Hydroxypimeloyl-[acp] methyl ester. Reaction R10120.
8) 3-Hydroxypimeloyl-[acp] methyl ester => Enoylpimeloyl-[acp] methyl ester. 3-Hydroxypimeloyl-[acp] methyl ester <=> Enoylpimeloyl-[acp] methyl ester + H2O (R10121, EC 4.2.1.59). Catalysed by 3-hydroxyacyl-[acyl-carrier-protein] dehydratase: fabZ.
9) Enoylpimeloyl-[acp] methyl ester => Pimeloyl-[acyl-carrier protein] methyl ester. Enoylpimeloyl-[acp] methyl ester + NADPH + H+ <=> Pimeloyl-[acyl-carrier protein] methyl ester + NADP+ (R10122, EC 1.3.1.10). Catalysed by enoyl-[acyl-carrier protein] reductase I: fabI.
10) Pimeloyl-[acyl-carrier protein] methyl ester => Pimeloyl-[acyl-carrier protein]. Reaction R09725.

## Further reactions
- 8-Amino-7-(carboxyamino)nonanoate => Dethiobiotin. 8-Amino-7-(carboxyamino)nonanoate + ATP <=> Dethiobiotin + ADP + Orthophosphate (R12934, EC 6.3.3.3). Catalysed by dethiobiotin synthetase: bioD.

This pathway is Biotin metabolism - Roseateles sp. L2-2.
KEGG pathway rog00780
Class: Metabolism > Metabolism of cofactors and vitamins

Biotin (vitamin H or vitamin B7) is the essential cofactor of biotin-dependent carboxylases, such as pyruvate carboxylase and acetyl-CoA carboxylase. Mammals cannot synthesize biotin, while in bacteria, fungi, and plants it is synthesized from pimelate thioester through different pathways. In E. coli and many organisms, pimelate thioester is derived from malonyl-ACP. The pathway starts with the methylation to malonyl-ACP methyl ester, followed by the fatty acid chain elongation cycle to form pimeloyl-ACP methyl ester, which is then demethylated to form pimeloyl-ACP. Pimeloyl-ACP is converted to biotin through the final four steps in the biotin bicyclic ring assembly, which are conserved among biotin-producing organisms. In B. subtilis, biotin is derived from pimeloyl-ACP formed by oxidative cleavage of long-chain acyl-ACPs. Some bacteria synthesize biotin from pimeloyl-CoA derived from pimelate. Biotin is covalently attached to biotin-dependent carboxylase by biotin protein ligase, also known as holocarboxylase synthase in mammals, to form an active holocarboxylase. After degradation of the biotinylated carboxylase into biocytin, it is further degraded by biotinidase to release free biotin, which is recycled in holocarboxylase synthesis. Biotin is catabolized by beta-oxidation of the valeric acid side chain or oxidation of sulfur in the heterocyclic ring.

## Modules complete in this genome
- Biotin biosynthesis, pimeloyl-ACP/CoA => biotin (M00123)
